# Sphingolipid metabolism - Enterobacter sp. SGAir0187
KEGG pathway lni00600
Organism: Enterobacter sp. SGAir0187 (Prokaryotes > Bacteria > Enterobacteria > Enterobacter)
Derived from the reference map by orthology, which does not show that the pathway is active here.
Class: Metabolism > Lipid metabolism

## Reactions
  Digalactosylceramide => Galactosylceramide. Digalactosylceramide + H2O <=> Galactosylceramide + D-Galactose (R04019, EC 3.2.1.22). Catalysed by alpha-galactosidase: CWR52_12950.
  Lactosylceramide => Glucosylceramide. Lactosylceramide + H2O <=> Glucosylceramide + D-Galactose (R03355, EC 3.2.1.23). Catalysed by beta-galactosidase: CWR52_07110.
  Gangliotriaosylceramide-II3 sulfate => Lactosylceramide sulfate. Gangliotriaosylceramide-II3 sulfate + H2O <=> Lactosylceramide sulfate + N-Acetyl-D-galactosamine (R12963, EC 3.2.1.52). Catalysed by hexosaminidase: CWR52_09775.
  Globoside => alpha-D-Galactosyl-(1->4)-beta-D-galactosyl-(1->4)-beta-D-glucosyl-(1<->1)-ceramide. alpha-D-Galactosyl-(1->4)-beta-D-galactosyl-(1->4)-beta-D-glucosyl-(1<->1)-ceramide + N-Acetyl-D-galactosamine <=> Globoside + H2O (R04184, EC 3.2.1.52). Catalysed by hexosaminidase: CWR52_09775.
  alpha-D-Galactosyl-(1->4)-beta-D-galactosyl-(1->4)-beta-D-glucosyl-(1<->1)-ceramide => Lactosylceramide. alpha-D-Galactosyl-(1->4)-beta-D-galactosyl-(1->4)-beta-D-glucosyl-(1<->1)-ceramide + H2O <=> D-Galactose + Lactosylceramide (R03618, EC 3.2.1.22). Catalysed by alpha-galactosidase: CWR52_12950.
  N-Acetyl-D-galactosaminyl-(N-acetylneuraminyl)-D-galactosyl-D-glucosylceramide => GM3. N-Acetyl-D-galactosaminyl-(N-acetylneuraminyl)-D-galactosyl-D-glucosylceramide + H2O <=> GM3 + N-Acetyl-D-galactosamine (R04586, EC 3.2.1.52). Catalysed by hexosaminidase: CWR52_09775.
  GA2 => Lactosylceramide. GA2 + H2O <=> Lactosylceramide + N-Acetyl-D-galactosamine (R03492, EC 3.2.1.52). Catalysed by hexosaminidase: CWR52_09775.
